487215.4 (emmamglass/Bacterial_Pathogens_GENRE_Database): Fructose and mannose metabolism
Organism: Streptococcus pyogenes Alab49
8 reactions and 15 genes.
The model file names no subsystems; reactions are grouped by the subsystem or pathway that their identifiers have in BiGG, VMH, KEGG or MetaCyc, so a group may be only a fragment of its pathway.
Identifiers like stz:SPYALAB49_000804 are KEGG genes, often of other species, which seem to stand in for this genome's matching genes.

1. Protein-N(pai)-phosphohistidine:sugar N(pai)-phosphotransferase, EC 2.7.1.69
   beta-D-Mannose + Protein N-pros-phosphohistidine <-> D-mannose-6-phosphate + Protein histidine  (cytosol)
   Genes: stz:SPYALAB49_000804 or spb:M28_Spy1469 or ctyk:CTK_C03120 or spy:SPy_1057 or spm:spyM18_1812 or spy:SPy_1060 or spz:M5005_Spy1479

2. D-mannose-6-phosphate aldose-ketose-isomerase, EC 5.3.1.8
   D-mannose-6-phosphate <-> 6-O-phosphonato-beta-D-fructofuranose  (cytosol)
   Genes: spm:spyM18_1876

3. ATP:D-fructose 6-phosphotransferase, EC 2.7.1.1, 2.7.1.4
   ATP + D-Fructose <-> ADP + H+ + 6-O-phosphonato-beta-D-fructofuranose  (cytosol)
   Genes: stz:SPYALAB49_001530

4. Protein-N(pai)-phosphohistidine:sugar N(pai)-phosphotransferase, EC 2.7.1.69
   D-Fructose + Protein N-pros-phosphohistidine <-> D-fructose-1-phosphate + Protein histidine  (cytosol)
   Genes: spg:SpyM3_0580 or paet:NCTC13378_01994

5. Fructose-1-Phosphate Kinase, EC 2.7.1.56
   D-fructose-1-phosphate + ATP <-> D-fructose-1,6-bisphosphate + ADP + H+  (cytosol)
   Genes: stz:SPYALAB49_000689

6. D-Fructose 1-phosphate D-glyceraldehyde-3-phosphate-lyase, EC 4.1.2.13
   D-fructose-1-phosphate <-> D-Glyceraldehyde + Glycerone-phosphate  (cytosol)
   Genes: spy:SPy_1889

7. Protein-N(pai)-phosphohistidine:sugar N(pai)-phosphotransferase, EC 2.7.1.69
   D-Mannitol + Protein N-pros-phosphohistidine <-> 1-O-phosphonato-D-mannitol + Protein histidine  (cytosol)
   Genes: dat:HRM2_08670

8. D-Allose-6-Phosphate Aldose-Ketose-Isomerase, EC 5.3.1.-
   D-Allose 6-phosphate <-> Allulose 6-phosphate  (cytosol)
   Genes: sacz:AOT14_00350

Genes: stz:SPYALAB49_000804, spb:M28_Spy1469, ctyk:CTK_C03120, spy:SPy_1057, spm:spyM18_1812, spy:SPy_1060, spz:M5005_Spy1479, spm:spyM18_1876, stz:SPYALAB49_000689, spg:SpyM3_0580, paet:NCTC13378_01994, spy:SPy_1889, stz:SPYALAB49_001530, sacz:AOT14_00350, dat:HRM2_08670